# Sulfur cycle - Acinetobacter suaedae
KEGG pathway asue01320
Organism: Acinetobacter suaedae (Prokaryotes > Bacteria > other Gammaproteobacteria > Acinetobacter)
Genes are placed on KEGG's reference pathway by orthology. The organism may not use every step.
Only part of this genome's gene assignments is listed here.
Class: Pathway map

Reactions
Sulfate => Adenylyl sulfate. ATP + Sulfate <=> Diphosphate + Adenylyl sulfate (R00529, EC 2.7.7.4). Catalysed by sulfate adenylyltransferase subunit 1: cysN (F2A31_05180); sulfate adenylyltransferase subunit 2: cysD (F2A31_05175).
Hydrogen sulfide => L-Cysteine. O-Acetyl-L-serine + Hydrogen sulfide <=> L-Cysteine + Acetate (R00897, EC 2.5.1.47). Catalysed by cysteine synthase: cysK (F2A31_14725).

Modules complete in this genome
Cysteine biosynthesis, serine => cysteine (M00021)
